Purine metabolism in Saccharomyces cerevisiae
Subsystem of Lahtvee2016 - Automatically generated model for S. cerevisiae - etoh40_2 (BioModels MODEL1511100004), a genome-scale metabolic model of Saccharomyces cerevisiae. It holds 19 reactions.

1. Phosphoribosylaminoimidazole-succinocarboxamide synthase, EC 6.3.2.6
   ATP + L-aspartate + 1-(5-phospho-D-ribosyl)-5-amino-4-imidazolecarboxylate ⇌ ADP + (2S)-2-[5-amino-1-(5-phospho-beta-D-ribosyl)imidazole-4-carboxamido]succinic acid + phosphate  (cytosol)

2. Adenylosuccinate lyase, EC 4.3.2.2
   (2S)-2-[5-amino-1-(5-phospho-beta-D-ribosyl)imidazole-4-carboxamido]succinic acid ⇌ fumarate + 5-amino-1-(5-phospho-D-ribosyl)imidazole-4-carboxamide  (cytosol)

3. Phosphoribosylaminoimidazolecarboxamide formyltransferase, EC 2.1.2.3
   10-formyltetrahydrofolate + 5-amino-1-(5-phospho-D-ribosyl)imidazole-4-carboxamide ⇌ 5-formamido-1-(5-phospho-D-ribosyl)imidazole-4-carboxamide + tetrahydrofolate  (cytosol)

4. IMP cyclohydrolase, EC 3.5.4.10
   5-formamido-1-(5-phospho-D-ribosyl)imidazole-4-carboxamide ⇌ IMP + H2O  (cytosol)

5. Adenylosuccinate synthetase, EC 6.3.4.4
   IMP + GTP + L-aspartate → GDP + N6-(1,2-dicarboxyethyl)-AMP + phosphate  (cytosol)

6. Adenylosuccinate lyase, EC 4.3.2.2
   N6-(1,2-dicarboxyethyl)-AMP ⇌ AMP + fumarate  (cytosol)

7. Probable inosine-5'-monophosphate dehydrogenase IMD3, EC 1.1.1.205
   IMP + NAD(+) + H2O → xanthosine 5'-phosphate + NADH  (cytosol)

8. GMP synthase [glutamine-hydrolyzing], EC 6.3.5.2
   xanthosine 5'-phosphate + ATP + L-glutamine + H2O → AMP + GMP + L-glutamate + diphosphate  (cytosol)

9. Guanylate kinase, EC 2.7.4.8
   GMP + ATP ⇌ ADP + GDP  (cytosol)

10. Guanylate kinase, EC 2.7.4.8
   GMP + dATP ⇌ GDP + dADP  (cytosol)

11. Phosphoribosylaminoimidazole carboxylase, EC 4.1.1.21
   1-(5-phospho-D-ribosyl)-5-amino-4-imidazolecarboxylate ⇌ 5-amino-1-(5-phospho-D-ribosyl)imidazole + CO2  (cytosol)

12. Amidophosphoribosyltransferase, EC 2.4.2.14
   L-glutamine + 5-phospho-alpha-D-ribose 1-diphosphate + H2O → 5-phospho-D-ribosylamine + L-glutamate + diphosphate  (cytosol)

13. Phosphoribosylamine--glycine ligase, EC 6.3.4.13
   ATP + glycine + 5-phospho-D-ribosylamine ⇌ ADP + N(1)-(5-phospho-D-ribosyl)glycinamide + phosphate  (cytosol)

14. Phosphoribosylglycinamide formyltransferase, EC 2.1.2.2
   10-formyltetrahydrofolate + N(1)-(5-phospho-D-ribosyl)glycinamide → tetrahydrofolate + N(2)-formyl-N(1)-(5-phospho-D-ribosyl)glycinamide  (cytosol)

15. Phosphoribosylformylglycinamidine synthase, EC 6.3.5.3
   ATP + L-glutamine + N(2)-formyl-N(1)-(5-phospho-D-ribosyl)glycinamide + H2O → ADP + L-glutamate + 2-formamido-N(1)-(5-phospho-D-ribosyl)acetamidine + phosphate  (cytosol)

16. Phosphoribosylformylglycinamidine cyclo-ligase, EC 6.3.3.1
   ATP + 2-formamido-N(1)-(5-phospho-D-ribosyl)acetamidine → ADP + 5-amino-1-(5-phospho-D-ribosyl)imidazole + phosphate  (cytosol)

17. AMP deaminase, EC 3.5.4.6
   AMP + H2O → IMP + NH3  (cytosol)

18. ATP adenylyltransferase, EC 2.7.7.53
   ADP + ATP → P1,P4-bis(5'-adenosyl) tetraphosphate + phosphate  (cytosol)

19. Guanylate kinase, EC 2.7.4.8
   dGMP + ATP ⇌ dGDP + ADP  (cytosol)